One subsystem of kh2_transposed_filled_constrained (YahyaFarooqi/AntiGEM), a genome-scale metabolic model of Bacillus subtilis subsp. subtilis str. 168: 17 reactions and 10 genes.
The model file names no subsystems; reactions are grouped by the subsystem or pathway that their identifiers have in BiGG, VMH, KEGG or MetaCyc, so a group may be only a fragment of its pathway.

1. Acetyl-CoA C-acyltransferase (butanoyl-CoA) (r), EC 2.3.1.9, 2.3.1.16
   Acetyl-CoA + Butanoyl-CoA => 3-Oxohexanoyl-CoA + CoA  (cytosol)
   Genes: fadA [BSU32830]

2. 3-hydroxyacyl-CoA dehydrogenase (3-oxohexanoyl-CoA), EC 1.1.1.35, 1.1.1.211
   3-Oxohexanoyl-CoA + H+ + NADH => (S)-3-Hydroxyhexanoyl-CoA + NAD+  (cytosol)
   Genes: fadN [BSU32840]

3. 3-hydroxyacyl-CoA dehydratase (3-hydroxyhexanoyl-CoA), EC 4.2.1.17, 4.2.1.74
   (S)-3-Hydroxyhexanoyl-CoA => H2O + Trans-Hex-2-enoyl-CoA  (cytosol)
   Genes: fadB [BSU28540] or ldeF [BSU18220]

4. Acetyl-CoA C-acyltransferase (hexanoyl-CoA) (r), EC 2.3.1.9
   Acetyl-CoA + Hexanoyl-CoA (n-C6:0CoA) => 3-Oxooctanoyl-CoA + CoA  (cytosol)
   Genes: fadA [BSU32830]

5. 3-hydroxyacyl-CoA dehydrogenase (3-oxooctanoyl-CoA), EC 1.1.1.35, 1.1.1.211
   3-Oxooctanoyl-CoA + H+ + NADH => (S)-3-Hydroxyoctanoyl-CoA + NAD+  (cytosol)
   Genes: fadN [BSU32840]

6. 3-hydroxyacyl-CoA dehydratase (3-hydroxyoctanoyl-CoA), EC 4.2.1.17, 4.2.1.74
   (S)-3-Hydroxyoctanoyl-CoA => H2O + Trans-Oct-2-enoyl-CoA  (cytosol)
   Genes: ldeF [BSU18220] or fadB [BSU28540]

7. Acetyl-CoA C-acyltransferase (octanoyl-CoA) (r), EC 2.3.1.9, 2.3.1.16
   Acetyl-CoA + Octanoyl-CoA (n-C8:0CoA) => 3-Oxodecanoyl-CoA + CoA  (cytosol)
   Genes: fadA [BSU32830]

8. 3-hydroxyacyl-CoA dehydrogenase (3-oxodecanoyl-CoA), EC 1.1.1.35, 1.1.1.211
   3-Oxodecanoyl-CoA + H+ + NADH => (S)-3-Hydroxydecanoyl-CoA + NAD+  (cytosol)
   Genes: fadN [BSU32840]

9. 3-hydroxyacyl-CoA dehydratase (3-hydroxydecanoyl-CoA), EC 4.2.1.17, 4.2.1.74
   (S)-3-Hydroxydecanoyl-CoA => Trans-Dec-2-enoyl-CoA + H2O  (cytosol)
   Genes: ldeF [BSU18220] or fadB [BSU28540]

10. Acetyl-CoA C-acyltransferase (tetradecanoyl-CoA) (r), EC 2.3.1.9, 2.3.1.16, 2.3.1.155
   Acetyl-CoA + Tetradecanoyl-CoA (n-C14:0CoA) => 3-Oxohexadecanoyl-CoA + CoA  (cytosol)
   Genes: fadA [BSU32830]

11. 3-hydroxyacyl-CoA dehydrogenase (3-oxohexadecanoyl-CoA), EC 1.1.1.35, 1.1.1.211
   3-Oxohexadecanoyl-CoA + H+ + NADH => (S)-3-Hydroxyhexadecanoyl-CoA + NAD+  (cytosol)
   Genes: fadN [BSU32840]

12. 3-hydroxyacyl-CoA dehydratase (3-hydroxyhexadecanoyl-CoA), EC 4.2.1.17, 4.2.1.74
   (S)-3-Hydroxyhexadecanoyl-CoA => H2O + Trans-Hexadec-2-enoyl-CoA  (cytosol)
   Genes: ldeF [BSU18220] or fadB [BSU28540]

13. Acetyl-CoA C-acetyltransferase, EC 2.3.1.9
   2 Acetyl-CoA => Acetoacetyl-CoA + CoA  (cytosol)
   Genes: mmgA [BSU24170]

14. Acetyl-CoA carboxylase, EC 6.4.1.2
   Acetyl-CoA + ATP + Bicarbonate => ADP + H+ + Malonyl CoA + Phosphate  (cytosol)
   Genes: accA [BSU29200] and accD [BSU29210] and accB [BSU24350] and accC [BSU24340] and birA [BSU22440]

15. 3-hydroxyacyl-CoA dehydrogenase (3-oxododecanoyl-CoA), EC 1.1.1.35, 1.1.1.211
   3-Oxododecanoyl-CoA + H+ + NADH => (S)-3-Hydroxydodecanoyl-CoA + NAD+  (cytosol)
   Genes: fadN [BSU32840]

16. 3-hydroxyacyl-CoA dehydrogenase (3-oxotetradecanoyl-CoA), EC 1.1.1.35, 1.1.1.211
   3-Oxotetradecanoyl-CoA + H+ + NADH => (S)-3-Hydroxytetradecanoyl-CoA + NAD+  (cytosol)
   Genes: fadN [BSU32840]

17. 3-hydroxyacyl-CoA dehydratase (3-hydroxytetradecanoyl-CoA), EC 4.2.1.17, 4.2.1.74
   (S)-3-Hydroxytetradecanoyl-CoA => H2O + Trans-Tetradec-2-enoyl-CoA  (cytosol)
   Genes: ldeF [BSU18220] or fadB [BSU28540]

Subsystem: Membrane Lipid Metabolism